Phenylalanine, tyrosine and tryptophan biosynthesis - Pseudomonas sp. SD17-1
KEGG pathway psdd00400
Organism: Pseudomonas sp. SD17-1 (Prokaryotes > Bacteria > other Gammaproteobacteria > Pseudomonas)
Derived from the reference map by orthology, which does not show that the pathway is active here.
Only part of this genome's gene assignments is listed here.
Class: Metabolism > Amino acid metabolism

## Reactions
- 2-Dehydro-3-deoxy-D-arabino-heptonate 7-phosphate => 3-Dehydroquinate. 2-Dehydro-3-deoxy-D-arabino-heptonate 7-phosphate <=> 3-Dehydroquinate + Orthophosphate (R03083, EC 4.2.3.4). Catalysed by 3-dehydroquinate synthase: aroB (N0B28_24580).
- 3-Dehydroquinate <=> 3-Dehydroshikimate. 3-Dehydroquinate <=> 3-Dehydroshikimate + H2O (R03084, EC 4.2.1.10). Catalysed by 3-dehydroquinate dehydratase II: aroQ (N0B28_02770).
- Chorismate => Anthranilate. Chorismate + Ammonia <=> Anthranilate + Pyruvate + H2O (R00985, EC 4.1.3.27). Catalysed by anthranilate synthase component I: trpE (N0B28_23855).
- Chorismate => Anthranilate. Chorismate + L-Glutamine <=> Anthranilate + Pyruvate + L-Glutamate (R00986, EC 4.1.3.27). Catalysed by anthranilate synthase component I: trpE.
- Phenylpyruvate <=> L-Phenylalanine. L-Phenylalanine + 2-Oxoglutarate <=> Phenylpyruvate + L-Glutamate (R00694, EC 2.6.1.9). Catalysed by histidinol-phosphate aminotransferase: hisC (N0B28_05275).
- 3-(4-Hydroxyphenyl)pyruvate <=> L-Tyrosine. L-Tyrosine + 2-Oxoglutarate <=> 3-(4-Hydroxyphenyl)pyruvate + L-Glutamate (R00734, EC 2.6.1.9). Catalysed by histidinol-phosphate aminotransferase: hisC.
